alpha-Linolenic acid metabolism in Acinetobacter baumannii (strain AB0057)
Subsystem of Path2Models BMID000000141096, a genome-scale metabolic model of Acinetobacter baumannii (strain AB0057). It holds 12 reactions and 26 genes.
The model assigns no subsystems; reactions are grouped by the KEGG pathway of their KEGG reaction, so a group may be only a fragment of its pathway. Arrows are two-way because the pipeline did not curate directions.

1. R07899, EC 2.3.1.16
   CoA + OPC4-3-ketoacyl-CoA <-> acetyl-CoA(4-) + jasmonoyl-CoA  (intracellular)
   Genes: AB57_0386 or MetaCyc_GHQY_1536_MONOMER or MetaCyc_GHQY_2181_MONOMER or MetaCyc_GHQY_2221_MONOMER or MetaCyc_GHQY_398_MONOMER or MetaCyc_GHQY_2374_MONOMER
   KEGG R07899

2. R07902, EC 3.1.2.20, 3.2.1.-
   H2O + jasmonoyl-CoA <-> H(+) + CoA + (+)-7-iso-jasmonate  (intracellular)
   Genes: MetaCyc_GHQY_404_MONOMER or MetaCyc_GHQY_1078_MONOMER or MetaCyc_GHQY_3534_MONOMER
   KEGG R07902

3. R07895, EC 2.3.1.16
   CoA + OPC6-3-ketoacyl-CoA <-> acetyl-CoA(4-) + OPC4-CoA  (intracellular)
   Genes: AB57_0386 or MetaCyc_GHQY_1536_MONOMER or MetaCyc_GHQY_2181_MONOMER or MetaCyc_GHQY_2221_MONOMER or MetaCyc_GHQY_398_MONOMER or MetaCyc_GHQY_2374_MONOMER
   KEGG R07895

4. R07891, EC 2.3.1.16
   CoA + OPC8-3-ketoacyl-CoA <-> acetyl-CoA(4-) + OPC6-CoA  (intracellular)
   Genes: AB57_0386 or MetaCyc_GHQY_1536_MONOMER or MetaCyc_GHQY_2181_MONOMER or MetaCyc_GHQY_2221_MONOMER or MetaCyc_GHQY_398_MONOMER or MetaCyc_GHQY_2374_MONOMER
   KEGG R07891

5. R07859, EC 3.1.1.4
   alpha-linolenate + 1-acylglycerophosphocholine <-> a 1,2-diacyl-sn-glycero-3-phosphocholine + H2O  (intracellular)
   Genes: AB57_2255
   KEGG R07859

6. R07860, EC 3.1.1.32
   2-acylglycerophosphocholine + alpha-linolenate <-> a 1,2-diacyl-sn-glycero-3-phosphocholine + H2O  (intracellular)
   Genes: AB57_2255
   KEGG R07860

7. R07898, EC 1.1.1.211, 1.1.1.35
   H(+) + NADH(2-) + OPC4-3-ketoacyl-CoA <-> OPC4-3-hydroxyacyl-CoA + NAD(+)  (intracellular)
   Genes: MetaCyc_GHQY_1447_MONOMER or MetaCyc_GHQY_1535_MONOMER or MetaCyc_GHQY_3341_MONOMER or MetaCyc_GHQY_2471_MONOMER
   KEGG R07898

8. R07897, EC 4.2.1.17, 4.2.1.74
   H2O + OPC4-trans-2-enoyl-CoA <-> OPC4-3-hydroxyacyl-CoA  (intracellular)
   Genes: MetaCyc_GHQY_153_MONOMER or MetaCyc_GHQY_688_MONOMER or MetaCyc_GHQY_1035_MONOMER or MetaCyc_GHQY_1527_MONOMER or MetaCyc_GHQY_1815_MONOMER or MetaCyc_GHQY_2975_MONOMER or MetaCyc_GHQY_3443_MONOMER or MetaCyc_GHQY_152_MONOMER or MetaCyc_GHQY_399_MONOMER or MetaCyc_GHQY_1533_MONOMER or MetaCyc_GHQY_1534_MONOMER or MetaCyc_GHQY_1594_MONOMER
   KEGG R07897

9. R07894, EC 1.1.1.211, 1.1.1.35
   H(+) + NADH(2-) + OPC6-3-ketoacyl-CoA <-> OPC6-3-hydroxyacyl-CoA + NAD(+)  (intracellular)
   Genes: MetaCyc_GHQY_1447_MONOMER or MetaCyc_GHQY_1535_MONOMER or MetaCyc_GHQY_3341_MONOMER or MetaCyc_GHQY_2471_MONOMER
   KEGG R07894

10. R07893, EC 4.2.1.17, 4.2.1.74
   H2O + OPC6-trans-2-enoyl-CoA <-> OPC6-3-hydroxyacyl-CoA  (intracellular)
   Genes: MetaCyc_GHQY_153_MONOMER or MetaCyc_GHQY_688_MONOMER or MetaCyc_GHQY_1035_MONOMER or MetaCyc_GHQY_1527_MONOMER or MetaCyc_GHQY_1815_MONOMER or MetaCyc_GHQY_2975_MONOMER or MetaCyc_GHQY_3443_MONOMER or MetaCyc_GHQY_152_MONOMER or MetaCyc_GHQY_399_MONOMER or MetaCyc_GHQY_1533_MONOMER or MetaCyc_GHQY_1534_MONOMER or MetaCyc_GHQY_1594_MONOMER
   KEGG R07893

11. R07890, EC 1.1.1.211, 1.1.1.35
   H(+) + NADH(2-) + OPC8-3-ketoacyl-CoA <-> OPC8-3-hydroxyacyl-CoA + NAD(+)  (intracellular)
   Genes: MetaCyc_GHQY_1447_MONOMER or MetaCyc_GHQY_1535_MONOMER or MetaCyc_GHQY_3341_MONOMER or MetaCyc_GHQY_2471_MONOMER
   KEGG R07890

12. R07889, EC 4.2.1.17, 4.2.1.74
   H2O + OPC8-trans-2-enoyl-CoA <-> OPC8-3-hydroxyacyl-CoA  (intracellular)
   Genes: MetaCyc_GHQY_153_MONOMER or MetaCyc_GHQY_688_MONOMER or MetaCyc_GHQY_1035_MONOMER or MetaCyc_GHQY_1527_MONOMER or MetaCyc_GHQY_1815_MONOMER or MetaCyc_GHQY_2975_MONOMER or MetaCyc_GHQY_3443_MONOMER or MetaCyc_GHQY_152_MONOMER or MetaCyc_GHQY_399_MONOMER or MetaCyc_GHQY_1533_MONOMER or MetaCyc_GHQY_1534_MONOMER or MetaCyc_GHQY_1594_MONOMER
   KEGG R07889

Genes: AB57_0386, MetaCyc_GHQY_1536_MONOMER, MetaCyc_GHQY_2181_MONOMER, MetaCyc_GHQY_2221_MONOMER, MetaCyc_GHQY_398_MONOMER, MetaCyc_GHQY_2374_MONOMER, AB57_2255, MetaCyc_GHQY_1447_MONOMER, MetaCyc_GHQY_1535_MONOMER, MetaCyc_GHQY_3341_MONOMER, MetaCyc_GHQY_2471_MONOMER, MetaCyc_GHQY_153_MONOMER, MetaCyc_GHQY_688_MONOMER, MetaCyc_GHQY_1035_MONOMER, MetaCyc_GHQY_1527_MONOMER, MetaCyc_GHQY_1815_MONOMER, MetaCyc_GHQY_2975_MONOMER, MetaCyc_GHQY_3443_MONOMER, MetaCyc_GHQY_152_MONOMER, MetaCyc_GHQY_399_MONOMER, MetaCyc_GHQY_1533_MONOMER, MetaCyc_GHQY_1534_MONOMER, MetaCyc_GHQY_1594_MONOMER, MetaCyc_GHQY_404_MONOMER, MetaCyc_GHQY_1078_MONOMER, MetaCyc_GHQY_3534_MONOMER